A KEGG organism pathway
Organism: Pteropus vampyrus (Indian flying fox) (Eukaryotes > Animals > Mammals > Chiroptera)
Derived from the reference map by orthology, which does not show that the pathway is active here.

Interactions and regulation (reference wiring, genes placed by orthology):
* CRB1/CRB2 binds CRB1/CRB2.
* CDH1 binds CDH1.
* PARD3 binds PARD6B/PARD6A/PARD6G.
* PARD6B/PARD6A/PARD6G binds PRKCZ/PRKCI.
* PATJ binds PALS1.
* PALS1 binds AMOT.
* AMOT binds YAP1/WWTR1.
* LIMD1/AJUBA/120622843 [AJUBA] inhibits SAV1 and LATS2/LATS1.
* LATS2/LATS1 inhibits YAP1/WWTR1 by phosphorylation.
* The complex of LLGL2/LLGL1 + SCRIB + DLG1 group (DLG1, DLG2, DLG3, DLG4, DLG5) indirectly inhibits YAP1/WWTR1.
* The complex of WWC1 + NF2 + FRMD1/FRMD6 indirectly activates STK3.
* STK3 activates LATS2/LATS1 and MOB1A/MOB1B by phosphorylation.
* FBXW11/BTRC inhibits YAP1/WWTR1.
* CSNK1D/120614818 [CSNK1E] inhibits YAP1/WWTR1.
* The complex of YAP1/WWTR1 + TP73 induces expression of BBC3.
* The complex of YAP1/WWTR1 + TEAD1 group (TEAD1, TEAD2, TEAD4, TEAD3) induces expression of CCN2 and GLI2.
* TGFB1/TGFB2/TGFB3 activates TGFBR1/TGFBR2.
* TGFBR1/TGFBR2 activates SMAD2/SMAD3 by phosphorylation.
* SMAD2/SMAD3 activates BMPR1A/BMPR1B/BMPR2 and SMAD1 by phosphorylation.
* SMAD2/SMAD3 binds SMAD4.
* BMPR1A/BMPR1B/BMPR2 activates SMAD1 by phosphorylation.
* SMAD1 binds SMAD4.
* The complex of SMAD7 + YAP1 inhibits TGFBR1/TGFBR2 and SMAD2/SMAD3.
* RASSF6 inhibits STK3.
* RASSF1 activates STK3.
* PPP2CA group (PPP2CA, PPP2CB, PPP2R1A, PPP2R1B, PPP2R2B, PPP2R2A, PPP2R2C) inhibits STK3 by dephosphorylation.
* PPP2CA group activates YAP1/WWTR1 by dephosphorylation.
* The complex of PPP1CC/PPP1CA/PPP1CB + TP53BP2 activates YAP1/WWTR1 by dephosphorylation.
* YAP1/WWTR1 induces expression of AREG, BIRC5, 120588192 [AFP]/120588194 [AFP], ITGB2 and FGF1.
* The complex of SMAD4 + YAP1/WWTR1 + SMAD2/SMAD3 induces expression of SMAD7, SERPINE1 and CCN2.
* BMP2 group (BMP2, BMP4, BMP5, BMP6, BMP7, BMP8B, BMP8A, GDF5, GDF6, GDF7, AMH) activates BMPR1A/BMPR1B/BMPR2.
* WNT1 group (WNT1, WNT2B, WNT2, WNT3A, WNT3, WNT4, WNT5A, WNT5B, WNT6, WNT7B, WNT7A, WNT8A, WNT8B, WNT9A, WNT9B, WNT10B, WNT10A, WNT11, WNT16) activates FZD1 group (FZD1, FZD7, FZD2, FZD3, FZD4, FZD8, FZD5, FZD6, FZD9, FZD10).
* FZD1 group activates DVL1/DVL3/DVL2.
* The complex of CSNK1D/120614818 [CSNK1E] + DVL1/DVL3/DVL2 inhibits GSK3B.
* GSK3B inhibits the complex of CTNNB1 + APC/APC2 + AXIN1/AXIN2 by phosphorylation.
* The complex of WWTR1 + YWHAB group (YWHAB, YWHAZ, YWHAQ, YWHAE, YWHAG, YWHAH) inhibits CSNK1D/120614818 [CSNK1E].
* CTNNB1 activates TCF7 group (TCF7, TCF7L1, TCF7L2, LEF1).
* The complex of SMAD1 + SMAD4 + YAP1 induces expression of ID1 and ID2.
* The complex of TCF7 group + TEAD1 group + YAP1 induces expression of AXIN1/AXIN2, NKD1/NKD2/120616861 [NKD], MYC, CCND1/CCND2/CCND3, SOX2, SNAI2 and BIRC3/BIRC2/BIRC5.
* ACTB/ACTG1 indirectly activates STK3.
* CTNNA1/CTNNA2/CTNNA3 activates YWHAB group.
* YWHAB group binds YAP1/WWTR1.

Genes:
* CRB1 (120619316): LOW QUALITY PROTEIN: protein crumbs homolog 1 [K16681]
* CRB2 (120601619): protein crumbs homolog 2 isoform X1 [K16681]
* PARD3 (120584128): partitioning defective 3 homolog isoform X1 [K04237]
* PARD6B (120603813): partitioning defective 6 homolog beta [K06093]
* PARD6A (120593945): partitioning defective 6 homolog alpha isoform X1 [K06093]
* PARD6G (120583394): partitioning defective 6 homolog gamma [K06093]
* PRKCZ (120614115): protein kinase C zeta type isoform X1 [K18952; EC 2.7.11.13]
* PRKCI (120604376): protein kinase C iota type isoform X1 [K06069; EC 2.7.11.13]
* PATJ (120621982): inaD-like protein isoform X1 [K06092]
* PALS1 (120612757): MAGUK p55 subfamily member 5 isoform X1 [K06091]
* AMOT (120612313): angiomotin isoform X1 [K16819]
* YAP1 (120618087): transcriptional coactivator YAP1 isoform X1 [K16687]
* WWTR1 (120596579): WW domain-containing transcription regulator protein 1 [K16820]
* CDH1 (120593865): cadherin-1 [K05689]
* LIMD1 (120582260): LIM domain-containing protein 1 isoform X1 [K16682]
* AJUBA (120593773): LIM domain-containing protein ajuba isoform X1 [K16682]
* 120622843: Wilms tumor protein 1-interacting protein isoform X1 [K16682]
* NF2 (120601977): merlin isoform X1 [K16684]
* WWC1 (120614595): protein KIBRA isoform X1 [K16685]
* FRMD1 (120617953): FERM domain-containing protein 1 [K16821]
* FRMD6 (120604432): FERM domain-containing protein 6 isoform X1 [K16822]
* SAV1 (120604447): protein salvador homolog 1 [K16686]
* STK3 (120595596): serine/threonine-protein kinase 3 isoform X1 [K04412]
* RASSF6 (120588196): ras association domain-containing protein 6 isoform X1 [K09854]
* RASSF1 (120582387): ras association domain-containing protein 1 isoform X1 [K09850]
* PPP2CA (120581292): serine/threonine-protein phosphatase 2A catalytic subunit alpha isoform [K04382; EC 3.1.3.16]
* PPP2CB (120589049): serine/threonine-protein phosphatase 2A catalytic subunit beta isoform [K04382; EC 3.1.3.16]
* PPP2R1A (120583980): serine/threonine-protein phosphatase 2A 65 kDa regulatory subunit A alpha isoform [K03456]
* PPP2R1B (120621983): serine/threonine-protein phosphatase 2A 65 kDa regulatory subunit A beta isoform isoform X1 [K03456]
* PPP2R2B (120581501): serine/threonine-protein phosphatase 2A 55 kDa regulatory subunit B beta isoform isoform X1 [K04354]
* PPP2R2A (120613401): serine/threonine-protein phosphatase 2A 55 kDa regulatory subunit B alpha isoform isoform X1 [K04354]
* PPP2R2C (120582867): protein phosphatase 2, regulatory subunit B, gamma [K04354]
* LATS2 (120602889): serine/threonine-protein kinase LATS2 isoform X1 [K08791; EC 2.7.11.1]
* LATS1 (120589373): serine/threonine-protein kinase LATS1 [K08791; EC 2.7.11.1]
* MOB1A (120594628): MOB kinase activator 1A isoform X1 [K06685]
* MOB1B (120588175): MOB kinase activator 1B isoform X1 [K06685]
* PPP1CC (120616096): serine/threonine-protein phosphatase PP1-gamma catalytic subunit [K06269; EC 3.1.3.16]
* PPP1CA (120584763): serine/threonine-protein phosphatase PP1-alpha catalytic subunit [K06269; EC 3.1.3.16]
* PPP1CB (120621819): serine/threonine-protein phosphatase PP1-beta catalytic subunit [K06269; EC 3.1.3.16]
* TP53BP2 (120619137): LOW QUALITY PROTEIN: apoptosis-stimulating of p53 protein 2 [K16823]
* LLGL2 (120600192): LLGL scribble cell polarity complex component 2 isoform X1 [K06094]
* LLGL1 (120589851): lethal(2) giant larvae protein homolog 1 isoform X1 [K06094]
* SCRIB (120588792): protein scribble homolog isoform X1 [K16175]
* DLG1 (120592931): disks large homolog 1 isoform X1 [K12076]
* DLG2 (120590423): disks large homolog 2 isoform X1 [K12075]
* DLG3 (120585407): LOW QUALITY PROTEIN: disks large homolog 3 [K21098]
* DLG4 (120589628): disks large homolog 4 isoform X1 [K11828]
* DLG5 (120609572): disks large homolog 5 isoform X1 [K24050]
* CSNK1D (120600129): casein kinase I isoform X1 [K08959; EC 2.7.11.1]
* 120614818: casein kinase I isoform X1 [K08960; EC 2.7.11.1]
* FBXW11 (120614879): F-box/WD repeat-containing protein 11 isoform X1 [K03362]
* BTRC (120609176): F-box/WD repeat-containing protein 1A isoform X1 [K03362]
* TP73 (120585713): tumor protein p73 [K10148]
* BBC3 (120617900): LOW QUALITY PROTEIN: bcl-2-binding component 3 [K10132]
* TEAD1 (120603218): transcriptional enhancer factor TEF-1 isoform X1 [K09448]
* TEAD2 (120615577): transcriptional enhancer factor TEF-4 [K09448]
* TEAD4 (120607324): transcriptional enhancer factor TEF-3 isoform X1 [K09448]
* TEAD3 (120597687): transcriptional enhancer factor TEF-5 isoform X1 [K09448]
* CCN2 (120592307): CCN family member 2 [K06827]
* GLI2 (120606282): LOW QUALITY PROTEIN: zinc finger protein GLI2 [K16798]
* AREG (120587962): amphiregulin [K09782]
* BIRC5 (120600298): baculoviral IAP repeat-containing protein 5 [K08731]
* 120588192: alpha-fetoprotein [K16144]
* 120588194: alpha-fetoprotein-like isoform X1 [K16144]
* ITGB2 (120584403): integrin beta-2 [K06464]
* FGF1 (120581479): fibroblast growth factor 1 isoform X1 [K18496]
* TGFB1 (120586591): transforming growth factor beta-1 proprotein [K13375]
* TGFB2 (120619172): transforming growth factor beta-2 proprotein isoform X1 [K13376]
* TGFB3 (120619522): transforming growth factor beta-3 proprotein [K13377]
* TGFBR1 (120597204): TGF-beta receptor type-1 isoform X1 [K04674; EC 2.7.11.30]
* TGFBR2 (120586804): TGF-beta receptor type-2 [K04388; EC 2.7.11.30]
* SMAD7 (120585683): mothers against decapentaplegic homolog 7 isoform X1 [K19631]
* SMAD2 (120585764): mothers against decapentaplegic homolog 2 isoform X1 [K04500]
* SMAD3 (120604483): mothers against decapentaplegic homolog 3 [K23605]
* SMAD4 (120585140): mothers against decapentaplegic homolog 4 [K04501]
* SERPINE1 (120591668): plasminogen activator inhibitor 1 [K03982]
* BMP2 (120603409): bone morphogenetic protein 2 [K21283]
* BMP4 (120604412): bone morphogenetic protein 4 isoform X1 [K04662]
* BMP5 (120594850): bone morphogenetic protein 5 isoform X1 [K04663]
* BMP6 (120607668): bone morphogenetic protein 6 [K16620]
* BMP7 (120603859): bone morphogenetic protein 7 [K16621]
* BMP8B (120614037): bone morphogenetic protein 8B [K16622]
* BMP8A (120593258): bone morphogenetic protein 8A [K16622]
* GDF5 (120603326): growth/differentiation factor 5 [K04664]
* GDF6 (120605465): growth/differentiation factor 6 [K20012]
* GDF7 (120622114): growth/differentiation factor 7 [K20013]
* AMH (120583729): muellerian-inhibiting factor [K04665]
* BMPR1A (120609617): bone morphogenetic protein receptor type-1A [K04673; EC 2.7.11.30]
* BMPR1B (120588330): bone morphogenetic protein receptor type-1B isoform X1 [K13578; EC 2.7.11.30]
* BMPR2 (120587545): bone morphogenetic protein receptor type-2 [K04671; EC 2.7.11.30]
* SMAD1 (120613329): mothers against decapentaplegic homolog 1 [K04676]
* ID1 (120603513): DNA-binding protein inhibitor ID-1 [K04680]
* ID2 (120622067): DNA-binding protein inhibitor ID-2 [K17693]
* WNT1 (120618559): proto-oncogene Wnt-1 [K03209]
* WNT2B (120585033): protein Wnt-2b isoform X1 [K00182]
* WNT2 (120601108): protein Wnt-2 [K00182]
* WNT3A (120616644): protein Wnt-3a [K00312]
* WNT3 (120589261): proto-oncogene Wnt-3 [K00312]
* WNT4 (120596198): protein Wnt-4 [K00408]
* WNT5A (120606289): protein Wnt-5a isoform X1 [K00444]
* WNT5B (120607346): protein Wnt-5b isoform X1 [K00444]
* WNT6 (120587668): protein Wnt-6 isoform X1 [K00445]
* WNT7B (120602874): protein Wnt-7b isoform X1 [K00572]
* WNT7A (120613810): protein Wnt-7a isoform X1 [K00572]
* WNT8A (120581156): protein Wnt-8a isoform X1 [K00714]
* WNT8B (120608938): protein Wnt-8b [K00714]
* WNT9A (120616643): protein Wnt-9a isoform X1 [K01064]
* WNT9B (120589260): protein Wnt-9b [K01064]
* WNT10B (120618208): protein Wnt-10b [K01357]
* WNT10A (120587739): protein Wnt-10a [K01357]
* WNT11 (120590369): protein Wnt-11 [K01384]
* WNT16 (120601159): protein Wnt-16 [K01558]
* FZD1 (120615046): frizzled-1 [K02432]
* FZD7 (120587540): frizzled-7 [K02432]
* FZD2 (120589224): frizzled-2 [K02235]
* FZD3 (120613253): frizzled-3 isoform X1 [K02329]
* FZD4 (120590461): frizzled-4 [K02354]
* FZD8 (120593264): frizzled-8 [K02375]
* FZD5 (120587587): frizzled-5 [K02375]
* FZD6 (120595684): frizzled-6 [K02376]
* FZD9 (120591641): frizzled-9 [K02842]
* FZD10 (120615989): frizzled-10 [K02842]
* DVL1 (120614091): segment polarity protein dishevelled homolog DVL-1 isoform X1 [K02353]
* DVL3 (120593039): LOW QUALITY PROTEIN: segment polarity protein dishevelled homolog DVL-3 [K02353]
* DVL2 (120589630): segment polarity protein dishevelled homolog DVL-2 isoform X1 [K02353]
* YWHAB (120603713): 14-3-3 protein beta/alpha [K16197]
* YWHAZ (120595639): 14-3-3 protein zeta/delta [K16197]
* YWHAQ (120622065): 14-3-3 protein theta [K16197]
* YWHAE (120621032): 14-3-3 protein epsilon [K06630]
* YWHAG (120591800): 14-3-3 protein gamma [K16198]
* YWHAH (120601857): 14-3-3 protein eta [K16198]
* GSK3B (120586669): glycogen synthase kinase-3 beta isoform X1 [K03083; EC 2.7.11.26]
* CTNNB1 (120582202): catenin beta-1 [K02105]
* APC (120590819): adenomatous polyposis coli protein isoform X1 [K02085]
* APC2 (120583698): adenomatous polyposis coli protein 2 isoform X1 [K02085]
* AXIN1 (120620161): axin-1 isoform X1 [K02157]
* AXIN2 (120600021): LOW QUALITY PROTEIN: axin-2 [K04385]
* 120616861: uncharacterized protein LOC120616861 [K03213]
* NKD1 (120617257): protein naked cuticle homolog 1 isoform X1 [K03213]
* NKD2 (120586143): LOW QUALITY PROTEIN: protein naked cuticle homolog 2 [K03213]
* TCF7 (120581289): transcription factor 7 isoform X1 [K02620]
* TCF7L1 (120594603): transcription factor 7-like 1 [K04490]
* TCF7L2 (120609085): transcription factor 7-like 2 isoform X1 [K04491]
* LEF1 (120591231): lymphoid enhancer-binding factor 1 isoform X1 [K04492]
* MYC (120595433): myc proto-oncogene protein [K04377]
* CCND1 (120584714): G1/S-specific cyclin-D1 [K04503]
* CCND2 (120607308): G1/S-specific cyclin-D2 isoform X1 [K10151]
* CCND3 (120596338): G1/S-specific cyclin-D3 isoform X1 [K10152]
* SOX2 (120592943): transcription factor SOX-2 [K16796]
* SNAI2 (120592716): zinc finger protein SNAI2 [K05706]
* BIRC3 (120618083): baculoviral IAP repeat-containing protein 3 [K16060]
* BIRC2 (120618084): baculoviral IAP repeat-containing protein 2 [K16060]
* ACTB (120615525): actin, cytoplasmic 1 [K05692]
* ACTG1 (120599974): actin, cytoplasmic 2 [K05692]
* CTNNA1 (120581360): catenin alpha-1 [K05691]
* CTNNA2 (120594452): catenin alpha-2 isoform X1 [K05691]
* CTNNA3 (120609429): catenin alpha-3 [K05691]

This pathway is Hippo signaling pathway - Pteropus vampyrus (Indian flying fox).
KEGG pathway pgig04390
Class: Environmental Information Processing > Signal transduction

Hippo signaling is an evolutionarily conserved signaling pathway that controls organ size from flies to humans. In humans and mice, the pathway consists of the MST1 and MST2 kinases, their cofactor Salvador and LATS1 and LATS2. In response to high cell densities, activated LATS1/2 phosphorylates the transcriptional coactivators YAP and TAZ, promoting its cytoplasmic localization, leading to cell apoptosis and restricting organ size overgrowth. When the Hippo pathway is inactivated at low cell density, YAP/TAZ translocates into the nucleus to bind to the transcription enhancer factor (TEAD/TEF) family of transcriptional factors to promote cell growth and proliferation. YAP/TAZ also interacts with other transcriptional factors or signaling molecules, by which Hippo pathway-mediated processes are interconnected with those of other key signaling cascades, such as those mediated by TGF-beta and Wnt growth factors.

Related pathways:
* Ubiquitin mediated proteolysis; Wnt signaling pathway; TGF-beta signaling pathway; Adherens junction; Tight junction
